1,2-propanediol biosynthesis from lactate (engineered) in an organism or community that the file does not name
Subsystem of filtered-Reactions.tbl (DriesClose/Validation-PaRMMoSaHN), a genome-scale metabolic model of an organism or community that the file does not name. It holds 3 reactions and 6 genes.

- NADP + 1,2-Propanediol <=> H+ + NADPH + L-Lactaldehyde in the cytosol. Propane-1,2-diol:NADP+ oxidoreductase (EC 1.1.1.55), encoded by KDHFCO_10325. KEGG R02259, R02577; MetaNetX MNXR107414.
- NADP + (2S)-propane-1,2-diol <=> H+ + NADPH + L-Lactaldehyde in the cytosol. Propane-1,2-diol:NAD+ 1-oxidoreductase (EC 1.1.1.21, 1.1.1.139), encoded by KDHFCO_01455 or KDHFCO_01865 or KDHFCO_06540 or KDHFCO_10325 or KDHFCO_10675.
- NAD + CoA + Propanal <=> H+ + NADH + Propionyl-CoA in the cytosol. propanal:NAD+ oxidoreductase (CoA-acylating) (EC 1.2.1.87), encoded by KDHFCO_12640. KEGG R09097; MetaNetX MNXR101664.